KBase model GCF_000283595.1, a genome-scale metabolic model of Rickettsia japonica YH: subsystems with one or two reactions
The model file names no subsystems; reactions are grouped by the subsystem or pathway that their identifiers have in BiGG, VMH, KEGG or MetaCyc, so a group may be only a fragment of its pathway.

- D-Arabinose5-phosphate ⇌ D-Ribulose5-phosphate in the cytosol. D-arabinose-5-phosphate aldose-ketose-isomerase (EC 5.3.1.13), encoded by RJP_RS03490.
Subsystem: superpathway of (Kdo)2-lipid A biosynthesis

- H2O + PPi → 2 Phosphate + H+ in the cytosol. diphosphate phosphohydrolase (EC 3.6.1.1), encoded by ppa.
Subsystem: (aminomethyl)phosphonate degradation

- H2O [cytosol] → H2O [extracellular space]. H2Ot5, no gene assigned.
- L-Glutamate [extracellular space] + H+ [extracellular space] ⇌ L-Glutamate [cytosol] + H+ [cytosol]. GLUt2, encoded by RJP_RS01230.
Subsystem: Transport, Vacuolar

- Isopentenyldiphosphate + all-trans-Hexaprenyl diphosphate → PPi + H+ + all-trans-Heptaprenyl diphosphate in the cytosol. trans-hexaprenyltranstransferase (EC 2.5.1.-, 2.5.1.30), encoded by RJP_RS04020.
Subsystem: Teichoic acid biosynthesis

- Fumarate + 2-Methylnaphthalene → Naphthyl-2-methyl-succinic acid in the cytosol. rxn04712 (EC 4.1.99.-), encoded by RJP_RS02530.
Subsystem: Naphthalene degradation

- 2 H+ + 2 O2- → O2 + H2O2 in the cytosol. Superoxide:superoxide oxidoreductase (EC 1.15.1.1), encoded by RJP_RS03585.
Subsystem: superoxide radicals degradation

- H2O + GTP → Formate + H+ + 7,8-Dihydroneopterin 3'-triphosphate in the cytosol. GTP 7,8-8,9-dihydrolase (EC 3.5.4.16), encoded by folE.
- 1-4-Dihydroxy-2-naphthoate + Farnesylfarnesylgeraniol → CO2 + PPi + 2-Demethylmenaquinol 8 in the cytosol. 1,4-dihydroxy-2-naphthoate octaprenyltransferase (EC 2.5.1.74), no gene assigned.
Subsystem: superpathway of chorismate metabolism

- 2-Oxo-6-aminocaproate → H2O + H+ + delta1-Piperideine-2-carboxylate in the cytosol. 6-Amino-2-oxohexanoate cyclation, no gene assigned.
Subsystem: Lysine degradation

- Fumarate + Menaquinol 8 ⇌ Succinate + Menaquinone 8 in the cytosol. fumarate reductase (EC 1.3.99.1), encoded by sdhA or (sdhD and sdhC) or (sdhA and RJP_RS00410).
- Fumarate + 2-Demethylmenaquinol 8 ⇌ Succinate + 2-Demethylmenaquinone 8 in the cytosol. fumarate reductase (EC 1.3.99.1), encoded by sdhA or (sdhD and sdhC) or (RJP_RS00410 and sdhA).
Subsystem: Citric Acid Cycle

- Phosphate + Acetyl-CoA ⇌ CoA + Acetylphosphate in the cytosol. acetyl-CoA:phosphate acetyltransferase (EC 2.3.1.8), encoded by RJP_RS00810.
Subsystem: Taurine and hypotaurine metabolism

- NADH [cytosol] + 4.5 H+ [cytosol] + Ubiquinone-8 [cytosol] ⇌ NAD [cytosol] + 3.5 H+ [extracellular space] + Ubiquinol-8 [cytosol]. NADH dehydrogenase (ubiquinone-8 & 3.5 protons) (EC 1.6.5.3), encoded by RJP_RS02610 and RJP_RS06260 and nuoD and RJP_RS02080 and nuoL and nuoH and RJP_RS02075 and RJP_RS06245 and nuoG and RJP_RS02605 and RJP_RS02060 and nuoI and nuoN and nuoF and RJP_RS02615 and nuoK and nuoE.
Subsystem: Oxidoreduction of electron transfer metabolites

- Isopentenyldiphosphate + Farnesyldiphosphate → PPi + H+ + trans,trans,cis-Geranylgeranyl diphosphate in the cytosol. Farnesyl diphosphate:Isopentenyl diphosphate farnesyl cistransferase (EC 2.5.1.-), encoded by uppS.
Subsystem: rubber biosynthesis

- Phosphate + Propionyl-CoA ⇌ CoA + Propionyl phosphate in the cytosol. propanoyl-CoA:phosphate propanoyltransferase (EC 2.3.1.-, 2.3.1.222, 2.3.1.8), encoded by RJP_RS00810.
- 1,2-Propanediol → H2O + Propanal in the cytosol. Propane-1,2-diol hydro-lyase (EC 4.2.1.28), no gene assigned.
Subsystem: Propanoate metabolism

- H2O + Cys-Gly ⇌ Glycine + L-Cysteine in the cytosol. L-cysteinylglycine dipeptidase (EC 3.4.11.1, 3.4.11.2, 3.4.11.23), encoded by map or RJP_RS01005.
- L-Glutamate + Cys-Gly → H2O + GSH in the cytosol. glutathione gamma-glutamylaminopeptidase (EC 2.3.2.2, 3.4.19.13), no gene assigned.
Subsystem: Glutathione metabolism

- D-mannose-6-phosphate ⇌ D-Mannose1-phosphate in the cytosol. D-Mannose 6-phosphate 1,6-phosphomutase (EC 5.4.2.8), encoded by RJP_RS03470.
- GDP + D-Mannose1-phosphate ⇌ Phosphate + GDP-mannose in the cytosol. GDP:D-mannose-1-phosphate guanylyltransferase (EC 2.7.7.22), encoded by RJP_RS05405.
Subsystem: Fructose and mannose metabolism

- ADP [cytosol] + Phosphate [cytosol] + 4 H+ [extracellular space] ⇌ H2O [cytosol] + ATP [cytosol] + 3 H+ [cytosol]. F(1)-ATPase (EC 3.6.3.14, 7.1.2.2), encoded by RJP_RS06295 and RJP_RS00190 and atpH and atpA and atpG and atpD.
Subsystem: ATP biosynthesis

- L-Alanine ⇌ D-Alanine in the cytosol. alanine racemase (EC 5.1.1.1), encoded by RJP_RS00720.
- ATP + 2 D-Alanine → ADP + Phosphate + H+ + Ala-Ala in the cytosol. D-AlanineD-Alanine ligase (ADP-forming) (EC 6.3.2.4), no gene assigned.
Subsystem: D-Alanine metabolism

- Succinyl-CoA + Acetoacetate ⇌ Succinate + Acetoacetyl-CoA in the cytosol. succinyl-CoA:acetoacetate CoA-transferase (EC 2.8.3.5), encoded by RJP_RS05005 or RJP_RS05010.
- Acetyl-CoA + Acetoacetate → HMG-CoA in the cytosol. (S)-3-hydroxy-3-methylglutaryl-CoA acetoacetate-lyase (acetyl-CoA-forming) (EC 4.1.3.4), no gene assigned.
Subsystem: Synthesis and degradation of ketone bodies

- Isopentenyldiphosphate + Geranylgeranyl diphosphate → PPi + H+ + pendp in the cytosol. geranylgeranyl-diphosphate:isopentenyl-diphosphate transtransferase (EC 2.5.1.81), encoded by RJP_RS04020.
Subsystem: ophiobolin F biosynthesis

- UDP-N-acetylglucosamine + Undecaprenylphosphate ⇌ UMP + Undecaprenyl diphospho N-acetyl-glucosamine in the cytosol. UDP-N-acetyl-D-glucosamine:undecaprenyl-phosphate N-acetyl-D-glucosamine phosphotransferase (EC 2.7.8.33), encoded by RJP_RS06520.
Subsystem: enterobacterial common antigen biosynthesis

- Succinate + Ubiquinone-8 ⇌ Fumarate + Ubiquinol-8 in the cytosol. fumarate reductase complex (i.e. FRD, involved in anaerobic respiration, repressed in aerobic respiration) (EC 1.3.5.1, 1.3.99.1), encoded by sdhA or (sdhD and sdhC) or (RJP_RS00410 and sdhA).
Subsystem: aerobic respiration I (cytochrome c)

- Isopentenyldiphosphate + pendp → PPi + H+ + all-trans-Hexaprenyl diphosphate in the cytosol. PPTT (EC 2.5.1.-, 2.5.1.33), encoded by RJP_RS04020.
Subsystem: Quinone Biosynthesis

- Fumarate + FADH2 → FAD + Succinate + H+ in the cytosol. Succinate:(acceptor) oxidoreductase (EC 1.3.99.1), encoded by sdhC or sdhD or (RJP_RS00410 and sdhA).
Subsystem: Carbon fixation pathways in prokaryotes

- NAD + CoA + 2-Oxoglutarate ⇌ NADH + CO2 + Succinyl-CoA in the cytosol. 2-Oxoglutarate dehydrogenase complex (EC 1.2.1.M9, 1.2.4.2, 1.8.1.4), encoded by RJP_RS01250 or lpdA or odhB.
Subsystem: superpathway of cytosolic glycolysis (plants), pyruvate dehydrogenase and TCA cycle

- Isochorismate ⇌ Pyruvate + SALC in the cytosol. isochorismate pyruvate-lyase (salicylate-forming) (EC 4.2.99.21), encoded by RJP_RS02530.
Subsystem: Biosynthesis of siderophore group nonribosomal peptides

- AMP + Triphosphate ⇌ ADP + PPi in the cytosol. adenylate kinase (Inorganic triphosphate), encoded by RJP_RS05125.
Subsystem: Nucleotide Metabolism

- CO2 + NH3 + Ornithine → H2O + 2 H+ + Citrulline in the cytosol. L-Citrulline N5-carbamoyldihydrolase (EC 3.5.1.20), no gene assigned.
Subsystem: L-proline biosynthesis II (from arginine)

- ADP + H+ + Glycerol-3-phosphate → ATP + Glycerol in the cytosol. ATP:glycerol 3-phosphotransferase (EC 2.7.1.30), no gene assigned.
Subsystem: Glycerolipid metabolism

- CO2 + 2 NH3 + Ureidoglycolate → 2 H2O + 2 H+ + Allantoate in the cytosol. allantoate amidohydrolase (EC 3.5.3.9), no gene assigned.
Subsystem: Alternate Carbon Metabolism

- NADPH + L-Glutamate + 2 H+ → H2O + NADP + L-Glutamate5-semialdehyde in the cytosol. D1-pyrroline-5-carboxylate dehydrogenase, mitochondrial, no gene assigned.
Subsystem: Proline Metabolism

- Phosphate + D-fructose-6-phosphate → H2O + Acetylphosphate + D-Erythrose4-phosphate in the cytosol. D-fructose-6-phosphate D-erythrose-4-phosphate-lyase (adding phosphate; acetyl-phosphate-forming) (EC 4.1.2.22), no gene assigned.
Subsystem: Carbon fixation in photosynthetic organisms

- 3 H+ + kdo2-lipid a + ADP-L-glycero-D-manno-heptose → ADP + heptosyl-kdo2-lipidA in the cytosol. heptosyltransferase I (LPS core synthesis) (EC 2.4.-.-), no gene assigned.
- ADP-L-glycero-D-manno-heptose + heptosyl-kdo2-lipidA → ADP + heptosyl-heptosyl-kdo2-lipidA in the cytosol. heptosyltransferase II (LPS core synthesis) (EC 2.-.-.-), no gene assigned.
Subsystem: Lipid A-core biosynthesis (E. coli K-12)

- NADH + CO2 + 2-Methylbutyryl-CoA → NAD + CoA + 3MOP in the cytosol. (S)-3-methyl-2-oxopentanoate:NAD+ 2-oxidoreductase (CoA-methylbutanoylating) (EC 1.2.1.-, 1.2.1.25), no gene assigned.
Subsystem: L-isoleucine degradation I

- NADH + 2-Oxoglutarate + H+ → NAD + 2-Hydroxyglutarate in the cytosol. rxn11732 (EC 1.1.1.95), no gene assigned.
Subsystem: L-glutamate degradation V (via hydroxyglutarate)

- NH3 + 4-Coumarate → L-Tyrosine in the cytosol. L-tyrosine ammonia-lyase (trans-p-hydroxycinnamate-forming) (EC 4.3.1.23, 4.3.1.25), no gene assigned.
- NH3 + Pyruvate + Phenol → H2O + L-Tyrosine in the cytosol. L-tyrosine phenol-lyase (deaminating; pyruvate-forming) (EC 4.1.99.2), no gene assigned.
Subsystem: Tyrosine metabolism

- UTP + Glucose-1-phosphate → PPi + UDP-glucose in the cytosol. UTP:alpha-D-glucose-1-phosphate uridylyltransferase (EC 2.7.7.9), no gene assigned.
Subsystem: Pentose and glucuronate interconversions

- H2O + NAD + CO2 + Catechol → NADH + O2 + 2 H+ + SALC in the cytosol. salicylate,NADH:oxygen oxidoreductase (1-hydroxylating, decarboxylating) (EC 1.14.13.1), no gene assigned.
Subsystem: Dioxin degradation

- NAD + CoA + Propanal → NADH + H+ + Propionyl-CoA in the cytosol. propanal:NAD+ oxidoreductase (CoA-acylating) (EC 1.2.1.-, 1.2.1.87), no gene assigned.
Subsystem: Xylene degradation

- L-Glutamine + Glyceraldehyde3-phosphate + D-Ribulose5-phosphate → 3 H2O + Phosphate + Pyridoxal phosphate + L-Glutamate + H+ in the cytosol. Pyridoxal 5-phosphate synthase, no gene assigned.
Subsystem: Vitamin B6 metabolism

- H+ + 3-Oxopropanoate → CO2 + Acetaldehyde in the cytosol. rxn04782 (EC 4.1.1.-), no gene assigned.
Subsystem: Chloroalkane and chloroalkene degradation

- CO2 + H2O2 + H+ + Allantoin → 2 H2O + O2 + Urate in the cytosol. uricase (EC 1.7.3.3), no gene assigned.
Subsystem: Nucleotides and nucleic acids

- CoA + H+ + 2-Hydroxyglutarate → H2O + Glyoxalate + Propionyl-CoA in the cytosol. propanoyl-CoA:glyoxylate C-propanoyltransferase (thioester-hydrolysing, 2-carboxyethyl-forming) (EC 2.3.3.11), no gene assigned.
Subsystem: C5-Branched dibasic acid metabolism

- ATP + Formate + GAR → ADP + Phosphate + H+ + N-Formyl-GAR in the cytosol. glycinamide ribonucleotide transformylase (EC 2.1.2.-), no gene assigned.
Subsystem: superpathway of purine nucleotides de novo biosynthesis II

- H2O + NAD + Formaldehyde + XAN → NADH + O2 + H+ + 1-Methylxanthine in the cytosol. rxn07759 (EC 1.13.12.-), no gene assigned.
- H2O + NAD + Formaldehyde + 1-Methylxanthine → NADH + O2 + H+ + Theophylline in the cytosol. rxn07765 (EC 1.13.12.-), no gene assigned.
Subsystem: Caffeine metabolism

- H2O + Acetyl-CoA + 3-Methyl-2-oxobutanoate → CoA + H+ + 2-Isopropylmalate in the cytosol. acetyl-CoA:3-methyl-2-oxobutanoate C-acetyltransferase (thioester-hydrolysing, carboxymethyl-forming) (EC 2.3.3.13, 4.1.3.12), no gene assigned.
Subsystem: Valine, leucine and isoleucine biosynthesis

- 16 NADPH + 15 H+ + Acetoacetyl-ACP + 7 Malonyl-acyl-carrierprotein- → 8 H2O + 16 NADP + 7 CO2 + 7 ACP + Octadecanoyl-ACP in the cytosol. Fatty acid biosynthesis (n-C18:0), no gene assigned.
Subsystem: Fatty acid synthesis

- CO2 + (S)-4-Hydroxymandelate → O2 + p-hydroxyphenylpyruvate in the cytosol. 4-hydroxyphenylpyruvate:oxygen oxidoreductase (decarboxylating) (EC 1.13.11.46), no gene assigned.
Subsystem: Biosynthesis of vancomycin group antibiotics

- NADPH + NH3 + 2 H+ + tetrahydrodipicolinate → NADP + meso-2,6-Diaminopimelate in the cytosol. diaminopimelate dehydrogenase, no gene assigned.
Subsystem: Threonine and Lysine Metabolism

- Pyruvate + L-Aspartate4-semialdehyde → 2 H2O + H+ + Dihydrodipicolinate in the cytosol. L-Aspartate-4-semialdehyde hydro-lyase (adding pyruvate and cyclizing) (EC 4.2.1.52), no gene assigned.
Subsystem: L-lysine biosynthesis I

- Glyceraldehyde3-phosphate + Glycerone → Formaldehyde + D-Xylulose5-phosphate in the cytosol. D-Xylulose-5-phosphate:formaldehyde glycolaldehydetransferase (EC 2.2.1.3), no gene assigned.
Subsystem: Methane metabolism

- K+ [extracellular space] → K+ [cytosol]. Potassium uptake (EC 1.A.1.-.-), no gene assigned.
Subsystem: Transport, Outer Membrane Porin

- NADPH + H+ + Lactaldehyde → NADP + 1,2-Propanediol in the cytosol. Propane-1,2-diol:NAD+ 1-oxidoreductase (EC 1.1.1.21), no gene assigned.
Subsystem: 1,2-propanediol biosynthesis from lactate (engineered)

- Ca2+ [extracellular space] + H+ [cytosol] → Ca2+ [cytosol] + H+ [extracellular space]. calcium transport in/out via proton antiporter (EC 2.A.19.-.-), no gene assigned.
Subsystem: Transport, extracellular